# Cardiolipin Biosynthesis CL(15:0/17:0/18:2(9Z,11Z)/i-20:0) (SMP0204963)

Organism: Homo sapiens
Category: Metabolite Pathway / Metabolic

## Description
Cardiolipin (CL) is an important component of the inner mitochondrial membrane where it constitutes about 20% of the total lipid composition. It is essential for the optimal function of numerous enzymes that are involved in mitochondrial energy metabolism (Wikipedia). Cardiolipin biosynthesis occurs mainly in the mitochondria, but there also exists an alternative synthesis route for CDP-diacylglycerol that takes place in the endoplasmic reticulum. This second route may supplement this pathway. All membrane-localized enzymes are coloured dark green in the image. First, dihydroxyacetone phosphate (or glycerone phosphate) from glycolysis is used by the cytosolic enzyme glycerol-3-phosphate dehydrogenase [NAD(+)] to synthesize sn-glycerol 3-phosphate. Second, the mitochondrial outer membrane enzyme glycerol-3-phosphate acyltransferase esterifies an acyl-group to the sn-1 position of sn-glycerol 3-phosphate to form 1-acyl-sn-glycerol 3-phosphate (lysophosphatidic acid or LPA). Third, the enzyme 1-acyl-sn-glycerol-3-phosphate acyltransferase converts LPA into phosphatidic acid (PA or 1,2-diacyl-sn-glycerol 3-phosphate) by esterifying an acyl-group to the sn-2 position of the glycerol backbone. PA is then transferred to the inner mitochondrial membrane to continue cardiolipin synthesis. Fourth, magnesium-dependent phosphatidate cytidylyltransferase catalyzes the conversion of PA into CDP-diacylglycerol. Fifth, CDP-diacylglycerol--glycerol-3-phosphate 3-phosphatidyltransferase synthesizes phosphatidylglycerophosphate (PGP). Sixth, phosphatidylglycerophosphatase and protein-tyrosine phosphatase dephosphorylates PGP to form phosphatidylglycerol (PG). Last, cardiolipin synthase catalyzes the synthesis of cardiolipin by transferring a phosphatidyl group from a second CDP-diacylglycerol to PG. It requires a divalent metal cation cofactor.

## Proteins
Glycerol-3-phosphate dehydrogenase [NAD(+)], cytoplasmic (GPD1, P21695); 1-Acyl-sn-glycerol-3-phosphate acyltransferase epsilon (AGPAT5, Q9NUQ2); Phosphatidate cytidylyltransferase 2 (CDS2, O95674); CDP-diacylglycerol--glycerol-3-phosphate 3-phosphatidyltransferase, mitochondrial (PGS1, Q32NB8); Phosphatidylglycerophosphatase and protein-tyrosine phosphatase 1 (PTPMT1, Q8WUK0); Cardiolipin synthase (CRLS1, Q9UJA2); Glycerol-3-phosphate acyltransferase

## Genes in the diagram
GPAM

## Metabolites
CDP-DG(18:2(9Z,11Z)/i-20:0); Coenzyme A; Cytidine monophosphate; Cytidine triphosphate; Dihydroxyacetone phosphate; Glycerol 3-phosphate; Heptadecanoyl-CoA; Hydrogen Ion; LysoPA(15:0/0:0); NAD; NADH; Pentadecanoyl-CoA; PG(16:0/16:0); Phosphate; Pyrophosphate; Water

## Reactions among these elements
1. Dihydroxyacetone phosphate + NADH => Glycerol 3-phosphate + NAD; enzyme: Glycerol-3-phosphate dehydrogenase [NAD(+)], cytoplasmic (GPD1)
2. Pentadecanoyl-CoA + Glycerol 3-phosphate => Coenzyme A + LysoPA(15:0/0:0); enzyme: Glycerol-3-phosphate acyltransferase (GPAM), glycerol-3-phosphate acyltransferase

## References
PMID 16678169, PMID 21173190, PMID 22409430, PMID 16460752, PMID 24549054, PMID 7772607, PMID 14702039, PMID 17974005